One subsystem of ecoli (jotech/gapseq), a genome-scale metabolic model of an organism or community that the file does not name: 3 reactions and 1 gene.

1. ATP:lipoate adenylyltransferase, EC 6.3.1.20
   ATP + Lipoate -> PPi + Lipoyl-AMP  (cytosol)
   Genes: NP_418803.1

2. rxn07585, EC 6.3.1.20
   Apoprotein + Lipoyl-AMP -> 2 H+ + AMP + Protein N6-(lipoyl)lysine  (cytosol)
   Genes: NP_418803.1

3. ATP:lipoate adenylyltransferase, EC 6.3.1.20
   ATP + (R)-Lipoic acid -> PPi + Lipoyl-AMP  (cytosol)
   Genes: NP_418803.1

Subsystem: lipoate salvage II